PJ (cumbof/muODE): pyrimidine deoxyribonucleotides de novo biosynthesis II
Organism: an organism or community that the file does not name
35 reactions and 6 genes.

reaction | equation | compartment | EC | gene rule | PMID
NAD+ phosphohydrolase | H2O + NAD => 2 H+ + AMP + Nicotinamide ribonucleotide | cytosol | 3.6.1.23, 3.6.1.9 | CP102285_1_2377 or CP102285_1_3039 or CP102285_1_601 | -
ATP:2'-deoxy-5-hydroxymethylcytidine-5'-diphosphate phosphotransferase | ATP + 2'-Deoxy-5-hydroxymethylcytidine-5'-diphosphate <=> ADP + 2'-Deoxy-5-hydroxymethylcytidine-5'-triphosphate | cytosol | 2.7.4.6 | CP102285_1_1927 | -
ATP:UDP phosphotransferase | ATP + UDP <=> ADP + UTP | cytosol | 2.7.4.6 | CP102285_1_1927 | -
Uridine triphosphate pyrophosphohydrolase | H2O + UTP => PPi + 2 H+ + UMP | cytosol | 3.6.1.23, 3.6.1.9 | CP102285_1_2377 or CP102285_1_3039 or CP102285_1_601 | -
Anaerobic Uridine desoxribonucleotide-triphosphate reductase | H+ + UTP + Formate => H2O + CO2 + dUTP | cytosol | 1.1.98.6 | CP102285_1_3513 | -
dUTP nucleotidohydrolase | H2O + dUTP => PPi + 2 H+ + dUMP | cytosol | 3.6.1.23, 3.6.1.9 | CP102285_1_2377 or CP102285_1_3039 or CP102285_1_601 | -
5,10-Methylenetetrahydrofolate:dUMP C-methyltransferase | 5-10-Methylenetetrahydrofolate + dUMP => Dihydrofolate + dTMP | cytosol | 2.1.1.45 | CP102285_1_3817 | -
TMDSf | 5-10-Methylenetetrahydrofolate + dUMP + FMNH2 <=> H+ + FMN + Tetrahydrofolate + dTMP | cytosol | 2.1.1.45 | CP102285_1_3817 | -
ATP:dUDP phosphotransferase | ATP + dUDP <=> ADP + dUTP | cytosol | 2.7.4.6 | CP102285_1_1927 | -
FAD nucleotidohydrolase | H2O + FAD => 2 H+ + AMP + FMN | cytosol | 3.6.1.23, 3.6.1.9 | CP102285_1_2377 or CP102285_1_3039 or CP102285_1_601 | -
UDP-glucose glucophosphohydrolase | H2O + UDP-glucose => 2 H+ + UMP + Glucose-1-phosphate | cytosol | 3.6.1.23, 3.6.1.9 | CP102285_1_2377 or CP102285_1_3039 or CP102285_1_601 | -
ATP:GDP phosphotransferase | ATP + GDP <=> ADP + GTP | cytosol | 2.7.4.6 | CP102285_1_1927 | -
ATP:nucleoside-diphosphate phosphotransferase | ATP + NDP <=> ADP + NTP | cytosol | 2.7.4.6 | CP102285_1_1927 | -
GTP diphosphohydrolase (diphosphate-forming) | H2O + GTP => PPi + 2 H+ + GMP | cytosol | 3.6.1.23, 3.6.1.9 | CP102285_1_2377 or CP102285_1_3039 or CP102285_1_601 | -
3'-phosphoadenylyl-sulfate sulfohydrolase | H2O + 3-phosphoadenylylsulfate => 2 H+ + Adenosine 3-5-bisphosphate + Sulfate | cytosol | 3.6.1.23, 3.6.1.9 | CP102285_1_2377 or CP102285_1_3039 or CP102285_1_601 | -
ATP:CDP phosphotransferase | ATP + CDP <=> ADP + CTP | cytosol | 2.7.4.6 | CP102285_1_1927 | -
Anaerobic Cytosine desoxribonucleotide-triphosphate reductase | H+ + Formate + CTP => H2O + CO2 + dCTP | cytosol | 1.1.98.6 | CP102285_1_3513 | -
ATP:dCDP phosphotransferase | ATP + dCDP <=> ADP + dCTP | cytosol | 2.7.4.6 | CP102285_1_1927 | -
ATP:IDP phosphotransferase | ATP + IDP <=> ADP + ITP | cytosol | 2.7.4.6 | CP102285_1_1927 | -
Inosine 5'-triphosphate pyrophosphohydrolase | H2O + ITP => PPi + 2 H+ + IMP | cytosol | 3.6.1.23, 3.6.1.9 | CP102285_1_2377 or CP102285_1_3039 or CP102285_1_601 | -
ATP:dADP phosphotransferase | ATP + dADP <=> ADP + dATP | cytosol | 2.7.4.6 | CP102285_1_1927 | -
ATP:dTDP phosphotransferase | ATP + dTDP <=> ADP + TTP | cytosol | 2.7.4.6 | CP102285_1_1927 | -
XTP pyrophosphohydrolase | H2O + XTP => PPi + 2 H+ + XMP | cytosol | 3.6.1.23, 3.6.1.9 | CP102285_1_2377 or CP102285_1_3039 or CP102285_1_601 | -
Deamino-NAD+ nucleotidohydrolase | H2O + Deamido-NAD => 2 H+ + AMP + Nicotinate ribonucleotide | cytosol | 3.6.1.23, 3.6.1.9 | CP102285_1_2377 or CP102285_1_3039 or CP102285_1_601 | -
Dephospho-CoA nucleotidohydrolase | H2O + Dephospho-CoA => 2 H+ + AMP + Phosphopantetheine | cytosol | 3.6.1.23, 3.6.1.9 | CP102285_1_2377 or CP102285_1_3039 or CP102285_1_601 | -
ATP:dIDP phosphotransferase | ATP + dIDP <=> ADP + dITP | cytosol | 2.7.4.6 | CP102285_1_1927 | -
2'-Deoxyinosine-5'-triphosphate pyrophosphohydrolase | H2O + dITP => PPi + 2 H+ + dIMP | cytosol | 3.6.1.23, 3.6.1.9 | CP102285_1_2377 or CP102285_1_3039 or CP102285_1_601 | -
Dinucleotide nucleotidohydrolase | H2O + Dinucleotide => 2 Mononucleotide | cytosol | 3.6.1.23, 3.6.1.9 | CP102285_1_2377 or CP102285_1_3039 or CP102285_1_601 | -
ATP:deoxynucleoside-phosphate phosphotransferase | ATP + Deoxynucleoside phosphate <=> ADP + Deoxynucleoside diphosphate | cytosol | 2.7.4.25, 2.7.4.14, 2.7.4.13 | - | -
inosine triphosphate pyrophosphatase | H2O + 6-Thioinosine-5'-triphosphate => PPi + H+ + 6-Thioinosine 5'-monophosphate | cytosol | 3.6.1.23, 3.6.1.9 | CP102285_1_2377 or CP102285_1_3039 or CP102285_1_601 | -
Anaerobic Adenosine desoxribonucleotide-triphosphate reductase | H+ + ATP + Formate => H2O + CO2 + dATP | cytosol | 1.1.98.6 | CP102285_1_3513 | -
Anaerobic Guanine desoxribonucleotide-triphosphate reductase | H+ + Formate + GTP => H2O + CO2 + dGTP | cytosol | 1.1.98.6 | CP102285_1_3513 | -
2'-Deoxyguanosine 5'-triphosphate diphosphohydrolase | H2O + dGTP => PPi + 2 H+ + dGMP | cytosol | 3.6.1.23, 3.6.1.9 | CP102285_1_2377 or CP102285_1_3039 or CP102285_1_601 | -
ATP:(d)GMP phosphotransferase | H+ + ATP + dGMP <=> ADP + dGDP | cytosol | 2.7.4.8 | - | -
ATP:dGDP phosphotransferase | ATP + dGDP <=> ADP + dGTP | cytosol | 2.7.4.6 | CP102285_1_1927 | -

Genes: CP102285_1_2377, CP102285_1_3039, CP102285_1_601, CP102285_1_1927, CP102285_1_3817, CP102285_1_3513